Pentose phosphate pathway in Escherichia coli str. K-12 substr. MG1655
Subsystem of Published model iJR904, a genome-scale metabolic model of Escherichia coli str. K-12 substr. MG1655. It holds 10 reactions and 12 genes.
The model file names no subsystems; reactions are grouped by the subsystem or pathway that their identifiers have in BiGG, VMH, KEGG or MetaCyc, so a group may be only a fragment of its pathway.

1. glucose 6-phosphate dehydrogenase, EC 1.1.1.363, 1.1.1.49
   D-Glucose 6-phosphate + NADP+ <-> 6-phospho-D-glucono-1,5-lactone + H+ + NADPH  (cytosol)
   Genes: zwf [b1852]

2. 6-phosphogluconolactonase, EC 3.1.1.31
   6-phospho-D-glucono-1,5-lactone + H2O -> 6-Phospho-D-gluconate + H+  (cytosol)

3. 6-phosphogluconate dehydratase, EC 4.2.1.12
   6-Phospho-D-gluconate -> 2-Dehydro-3-deoxy-D-gluconate 6-phosphate + H2O  (cytosol)
   Genes: edd [b1851]

4. 2-dehydro-3-deoxy-phosphogluconate aldolase, EC 4.1.2.14, 4.1.2.55
   2-Dehydro-3-deoxy-D-gluconate 6-phosphate -> Glyceraldehyde 3-phosphate + Pyruvate  (cytosol)
   Genes: eda [b1850]

5. transaldolase, EC 2.2.1.2
   Glyceraldehyde 3-phosphate + Sedoheptulose 7-phosphate <-> D-Erythrose 4-phosphate + D-Fructose 6-phosphate  (cytosol)
   Genes: talA [b2464] or talB [b0008]

6. transketolase, EC 2.2.1.1
   D-Erythrose 4-phosphate + D-Xylulose 5-phosphate <-> D-Fructose 6-phosphate + Glyceraldehyde 3-phosphate  (cytosol)
   Genes: tktB [b2465] or tktA [b2935]

7. transketolase, EC 2.2.1.1
   alpha-D-Ribose 5-phosphate + D-Xylulose 5-phosphate <-> Glyceraldehyde 3-phosphate + Sedoheptulose 7-phosphate  (cytosol)
   Genes: tktA [b2935] or tktB [b2465]

8. phosphogluconate dehydrogenase, EC 1.1.1.351, 1.1.1.44
   6-Phospho-D-gluconate + NADP+ -> CO2 + NADPH + D-Ribulose 5-phosphate  (cytosol)
   Genes: gnd [b2029]

9. ribulose 5-phosphate 3-epimerase, EC 5.1.3.1
   D-Ribulose 5-phosphate <-> D-Xylulose 5-phosphate  (cytosol)
   Genes: rpe [b3386] or sgcE [b4301]

10. ribose-5-phosphate isomerase, EC 5.3.1.6
   alpha-D-Ribose 5-phosphate <-> D-Ribulose 5-phosphate  (cytosol)
   Genes: rpiA [b2914] or rpiB [b4090]